Path2Models BMID000000142562: Propanoate metabolism
Organism: Mycoplasma genitalium M6282
2 reactions and 2 genes.
The model assigns no subsystems; reactions are grouped by the KEGG pathway of their KEGG reaction, so a group may be only a fragment of its pathway. Arrows are two-way because the pipeline did not curate directions.

1. propanoyl-CoA:phosphate propanoyltransferase (MNXR4501_i), EC 2.3.1.8, 2.3.1.n10
   CoA + propanoyl phosphate <=> propionyl-CoA(4-) + phosphate  (intracellular)
   Genes: CM3_01900
   KEGG R00921

2. 2-Hydroxybutyrate:NAD+ oxidoreductase (MNXR96_i), EC 1.1.1.27
   H(+) + NADH(2-) + 2-oxobutanoate <=> 2-hydroxybutyrate + NAD(+)  (intracellular)
   Genes: CM3_02835
   KEGG R01000